Path2Models BMID000000142746: Porphyrin and chlorophyll metabolism
Organism: Pseudomonas aeruginosa DK2
46 reactions and 42 genes.
The model assigns no subsystems; reactions are grouped by the KEGG pathway of their KEGG reaction, so a group may be only a fragment of its pathway. Arrows are two-way because the pipeline did not curate directions.

1. protoheme IX farnesyltransferase, EC 2.5.1.-
   H2O + heme b + Farnesyl diphosphate <-> diphosphate(3-) + ferroheme o  (intracellular)
   Genes: PADK2_00580 or PADK2_19035

2. R07412
   ferroheme o <-> heme a  (intracellular)
   Genes: PADK2_00575

3. L-glutamate:tRNA(Glu) ligase (AMP-forming), EC 6.1.1.17, 6.1.1.24
   ATP + L-glutamate + tRNA(Glu) <-> diphosphate(3-) + AMP + L-glutamyl-tRNA(Glu)  (intracellular)
   Genes: PADK2_08660

4. L-glutamate-semialdehyde: NADP+ oxidoreductase(L-glutamyl-tRNA(Glu)-forming), EC 1.2.1.70
   H(+) + NADPH + L-glutamyl-tRNA(Glu) <-> (S)-4-amino-5-oxopentanoic acid zwitterion + NADP(+) + tRNA(Glu)  (intracellular)
   Genes: PADK2_24785

5. (S)-4-Amino-5-oxopentanoate 4,5-aminomutase, EC 5.4.3.8
   5-aminolevulinate <-> (S)-4-amino-5-oxopentanoic acid zwitterion  (intracellular)
   Genes: PADK2_03885 or PADK2_04435 or PADK2_29355

6. R05812, EC 1.3.1.54
   H(+) + cobalt-precorrin-6A + NADPH <-> NADP(+) + cobalt-dihydro-precorrin 6  (intracellular)
   Genes: PADK2_09825

7. precorrin-6Y:NADP+ oxidoreductase, EC 1.3.1.54
   H(+) + H(+) + precorrin-6A + NADPH <-> NADP(+) + precorrin-6B  (intracellular)
   Genes: PADK2_09825

8. S-Adenosyl-L-methionine:1-precorrin-6Y C5,15-methyltransferase (C-12-decarboxylating), EC 2.1.1.132
   2 H(+) + CO(2) + precorrin-8X(7-) + 2 S-adenosyl-L-homocysteine <-> 2 S-adenosyl-L-methionine + precorrin-6B  (intracellular)
   Genes: PADK2_09835

9. coproporphyrinogen-III:S-adenosyl-L-methionine oxidoreductase(decarboxylating), EC 1.3.99.22
   2 CO(2) + 2 5'-deoxyadenosine + protoporphyrinogen(2-) + 2 L-methionine zwitterion <-> 2 S-adenosyl-L-methionine + coproporphyrinogen III(4-)  (intracellular)
   Genes: PADK2_01940 or PADK2_17990 or PADK2_00120

10. S-adenosyl-L-methionine:uroporphyrin-III C-methyltransferase, EC 2.1.1.107
   H(+) + 2 S-adenosyl-L-homocysteine + dihydrosirohydrochlorin <-> 2 S-adenosyl-L-methionine + uroporphyrinogen III(8-)  (intracellular)
   Genes: PADK2_02565 or PADK2_11605 or PADK2_16790 or PADK2_27820

11. S-adenosyl-L-methionine:cobalt-factor-II C20-methyltransferase, EC 2.1.1.151
   H(+) + S-adenosyl-L-homocysteine + cobalt-factor III <-> S-adenosyl-L-methionine + cobalt-sirohydrochlorin  (intracellular)
   Genes: PADK2_09850

12. R05809, EC 2.1.1.131
   S-adenosyl-L-homocysteine + cobalt-precorrin 4 <-> S-adenosyl-L-methionine + cobalt-precorrin 3  (intracellular)
   Genes: PADK2_09855

13. cobalt-precorrin-4 methyltransferase, EC 2.1.1.133
   H(+) + S-adenosyl-L-homocysteine + cobalt-precorrin 5 <-> S-adenosyl-L-methionine + cobalt-precorrin 4  (intracellular)
   Genes: PADK2_09615

14. S-adenosyl-L-methionine:precorrin-4 C20-methyltransferase, EC 2.1.1.130
   H(+) + precorrin-3A(7-) + S-adenosyl-L-homocysteine <-> S-adenosyl-L-methionine + dihydrosirohydrochlorin  (intracellular)
   Genes: PADK2_09850

15. S-adenosyl-L-methionine:precorrin-3B C17-methyltransferase, EC 2.1.1.131
   2 H(+) + precorrin-4(8-) + S-adenosyl-L-homocysteine <-> precorrin-3B(7-) + S-adenosyl-L-methionine  (intracellular)
   Genes: PADK2_09855

16. S-adenosyl-L-methionine:precorrin-4 C11 methyltransferase, EC 2.1.1.133
   H(+) + precorrin-5(8-) + S-adenosyl-L-homocysteine <-> precorrin-4(8-) + S-adenosyl-L-methionine  (intracellular)
   Genes: PADK2_09615

17. S-adenosyl-L-methionine:cobalt-precorrin-5B (C1)-methyltransferase, EC 2.1.1.195
   2 H(+) + S-adenosyl-L-homocysteine + cobalt-precorrin-6A <-> S-adenosyl-L-methionine + Cobalt-precorrin 5B  (intracellular)
   Genes: PADK2_09830

18. cobalt-precorrin 5A acylhydrolase, EC 3.7.1.12
   H(+) + acetaldehyde + Cobalt-precorrin 5B <-> 2 H(+) + H2O + cobalt-precorrin 5  (intracellular)
   Genes: PADK2_09620 or PADK2_09855

19. precorrin-3A,NADH:oxygen oxidoreductase (20-hydroxylating), EC 1.14.13.83
   H(+) + NADH(2-) + precorrin-3A(7-) + dioxygen <-> precorrin-3B(7-) + H2O + NAD(+)  (intracellular)
   Genes: PADK2_09840

20. S-Adenosyl-L-methionine:uroporphyrin-III C-methyltransferase, EC 1.3.1.76, 2.1.1.107
   H(+) + NADH(2-) + sirohydrochlorin <-> NAD(+) + dihydrosirohydrochlorin  (intracellular)
   Genes: PADK2_11605

21. Uroporphyrinogen-III carboxy-lyase, EC 4.1.1.37
   4 H(+) + uroporphyrinogen III(8-) <-> 4 CO(2) + coproporphyrinogen III(4-)  (intracellular)
   Genes: PADK2_26665

22. Coproporphyrinogen:oxygen oxidoreductase(decarboxylating), EC 1.3.3.3
   2 H(+) + dioxygen + coproporphyrinogen III(4-) <-> 2 CO(2) + 2 H2O + protoporphyrinogen(2-)  (intracellular)
   Genes: PADK2_00120 or PADK2_01940 or PADK2_17990

23. Uroporphyrinogen I carboxy-lyase, EC 4.1.1.37
   4 H(+) + uroporphyrinogen I <-> 4 CO(2) + coproporphyrinogen I  (intracellular)
   Genes: PADK2_26665

24. Hydroxymethylbilane hydro-lyase(cyclizing), EC 4.2.1.75
   H2O + uroporphyrinogen III(8-) <-> preuroporphyrinogen(8-)  (intracellular)
   Genes: PADK2_27825

25. porphobilinogen:(4-[2-carboxyethyl]-3-[carboxymethyl]pyrrol-2-yl)methyltransferase (hydrolysing), EC 2.5.1.61, 4.2.1.24, 4.3.1.8
   H2O + 4 porphobilinogen(1-) <-> 4 NH4(+) + preuroporphyrinogen(8-)  (intracellular)
   Genes: PADK2_27830

26. R05222, EC 2.7.7.62
   H(+) + GTP + adenosylcobinamide phosphate(1-) <-> diphosphate(3-) + adenosylcobinamide-GDP  (intracellular)
   Genes: PADK2_19255

27. R05223, EC 2.7.8.26
   H(+) + GMP(3-) + adenosylcobalamin <-> adenosylcobinamide-GDP + alpha-ribazole  (intracellular)
   Genes: PADK2_19240

28. R04594, EC 3.1.3.73
   alpha-ribazole + phosphate <-> alpha-ribazole 5'-phosphate(2-) + H2O  (intracellular)
   Genes: PADK2_19245

29. Nicotinate-nucleotide:dimethylbenzimidazole phospho-D-ribosyltransferase, EC 2.4.2.21
   H(+) + alpha-ribazole 5'-phosphate(2-) + nicotinate <-> 5,6-dimethylbenzimidazole + nicotinate beta-D-ribonucleotide  (intracellular)
   Genes: PADK2_19250

30. protoheme ferro-lyase (protoporphyrin-forming), EC 4.99.1.1
   2 H(+) + heme b <-> Fe(2+) + Protoporphyrin  (intracellular)
   Genes: PADK2_24730

31. S-Adenosyl-L-methionine:uroporphyrin-III C-methyltransferase, EC 4.99.1.4
   H(+) + 2 H(+) + siroheme <-> Fe(2+) + sirohydrochlorin  (intracellular)
   Genes: PADK2_11605

32. Magnesium-protoporphyrin IX chelatase, EC 6.6.1.1
   H2O + ATP + Mg(2+) + Protoporphyrin <-> 3 H(+) + ADP + phosphate + Mg-protoporphyrin  (intracellular)
   Genes: PADK2_09650

33. 5-aminolevulinate hydro-lyase (adding 5-aminolevulinate and cyclizing; porphobilinogen-forming), EC 4.2.1.24
   H(+) + 2 H2O + porphobilinogen(1-) <-> 2 5-aminolevulinate  (intracellular)
   Genes: PADK2_27740

34. Precorrin 8X 11,12-methylmutase, EC 5.4.1.2
   H(+) + precorrin-8X(7-) <-> hydrogenobyrinate  (intracellular)
   Genes: PADK2_09845

35. R05224, EC 6.3.5.9
   2 H2O + 2 ATP + 2 L-glutamine zwitterion + hydrogenobyrinate <-> 2 H(+) + 2 ADP + 2 L-glutamate + 2 phosphate + hydrogenobyrinate a,c-diamide  (intracellular)
   Genes: PADK2_19280

36. cobyrinate:L-glutamine amido-ligase (ADP-forming), EC 6.3.5.11
   2 H(+) + 2 ADP + 2 L-glutamate + 2 phosphate + cob(II)yrinic acid a,c diamide(4-) <-> cob(II)yrinate(6-) + 2 H2O + 2 ATP + 2 L-glutamine zwitterion  (intracellular)
   Genes: PADK2_19280

37. R05814, EC 5.4.1.2
   cob(II)yrinate(6-) <-> cobalt-precorrin-8X  (intracellular)
   Genes: PADK2_09845

38. R05225, EC 6.3.5.10
   4 H(+) + 4 ADP + adenosylcobyrate + 4 L-glutamate + 4 phosphate <-> adenosylcob(III)yrinate a,c-diamide + 4 H2O + 4 ATP + 4 L-glutamine zwitterion  (intracellular)
   Genes: PADK2_19260

39. ATP:cob(I)yrinic acid-a,c-diamide Cobeta-adenosyltransferase, EC 2.5.1.17
   H(+) + ATP + Cob(I)yrinate a,c diamide <-> adenosylcob(III)yrinate a,c-diamide + triphosphate(4-)  (intracellular)
   Genes: PADK2_19285 or PADK2_22925

40. ATP:cobinamide Cobeta-adenosyltransferase, EC 2.5.1.17
   H(+) + cob(I)inamide + ATP <-> triphosphate(4-) + adenosylcobinamide  (intracellular)
   Genes: PADK2_19285 or PADK2_22925

41. R05221, EC 2.7.1.156
   H(+) + ADP + adenosylcobinamide phosphate(1-) <-> ATP + adenosylcobinamide  (intracellular)
   Genes: PADK2_19255

42. R06558, EC 2.7.1.156
   H(+) + GTP + adenosylcobinamide <-> H(+) + GDP(2-) + adenosylcobinamide phosphate(1-)  (intracellular)
   Genes: PADK2_19255

43. adenosylcobyric acid:(R)-1-aminopropan-2-yl phosphate ligase, EC 6.3.1.10
   H(+) + ADP + adenosylcobinamide phosphate(1-) + phosphate <-> (R)-1-ammoniopropan-2-yl phosphate(1-) + ATP + adenosylcobyrate  (intracellular)
   Genes: PADK2_19265 or PADK2_19270

44. adenosylcobyric acid:(R)-1-aminopropan-2-ol ligase (ADP-forming), EC 6.3.1.10
   H(+) + adenosylcobinamide + ADP + phosphate <-> (2R)-2-hydroxypropylammonium + ATP + adenosylcobyrate  (intracellular)
   Genes: PADK2_19265 or PADK2_19270

45. adenosylcobinamide amidohydrolase, EC 3.5.1.90
   H2O + adenosylcobinamide <-> (2R)-2-hydroxypropylammonium + adenosylcobyrate  (intracellular)
   Genes: PADK2_19265 or PADK2_19270

46. hydrogenobyrinic-acid-a,c-diamide:cobalt cobalt-ligase (ADP-forming), EC 6.6.1.2
   H2O + ATP + Co(2+) + hydrogenobyrinate a,c-diamide <-> 3 H(+) + ADP + phosphate + cob(II)yrinic acid a,c diamide(4-)  (intracellular)
   Genes: PADK2_09640 or PADK2_16020